Selenocompound metabolism - Staphylococcus aureus subsp. aureus LGA251 (MRSA)
KEGG pathway suf00450
Organism: Staphylococcus aureus subsp. aureus LGA251 (MRSA) (Prokaryotes > Bacteria > Bacilli > Staphylococcus)
The steps and any description are KEGG's general ones. This genome's genes are matched to them by orthology.
Class: Metabolism > Metabolism of other amino acids

## Reactions
* L-Selenocysteine => L-Alanine + Hydrogen selenide. L-Selenocysteine + Reduced acceptor <=> Hydrogen selenide + L-Alanine + Acceptor (R03599, EC 4.4.1.16). Catalysed by cysteine desulfurase / selenocysteine lyase: csdB (SARLGA251_07730).
* L-Selenocysteine => L-Selenocystathionine. O-Phosphorylhomoserine + L-Selenocysteine <=> L-Selenocystathionine + Orthophosphate (R04944, EC 2.5.1.48). Catalysed by cystathionine gamma-synthase: SARLGA251_03210.
* L-Selenocystathionine => Selenohomocysteine. L-Selenocystathionine + H2O <=> Selenohomocysteine + Ammonia + Pyruvate (R04941, EC 4.4.1.13). Catalysed by cysteine-S-conjugate beta-lyase: SARLGA251_03200.
* Selenohomocysteine => L-Selenomethionine. Selenohomocysteine + 5-Methyltetrahydropteroyltri-L-glutamate <=> L-Selenomethionine + Tetrahydropteroyltri-L-glutamate (R09365, EC 2.1.1.13, 2.1.1.14). Catalysed by 5-methyltetrahydropteroyltriglutamate--homocysteine methyltransferase: metE (SARLGA251_03180); methionine synthase / methylenetetrahydrofolate reductase (NADH): SARLGA251_03190.
* L-Selenomethionine => Selenomethionyl-tRNA(Met). ATP + L-Selenomethionine + tRNA(Met) <=> AMP + Diphosphate + Selenomethionyl-tRNA(Met) (R04773, EC 6.1.1.10). Catalysed by methionyl-tRNA synthetase: metG (SARLGA251_04240).
* L-Selenocysteine => L-Selenocystathionine. O-Succinyl-L-homoserine + L-Selenocysteine <=> L-Selenocystathionine + Succinate (R04946, EC 2.5.1.48). Catalysed by cystathionine gamma-synthase: SARLGA251_03210.
* Selenite => Hydrogen selenide. Hydrogen selenide + 3 NADP+ + 3 H2O <=> Selenite + 3 NADPH + 5 H+ (R03596, EC 1.8.1.9). Catalysed by thioredoxin reductase (NADPH): trxB (SARLGA251_06970).
* Methylselenic acid => Methaneselenol. 2 NADPH + 2 H+ + Methylselenic acid <=> 2 NADP+ + 2 H2O + Methaneselenol (R09372, EC 1.8.1.9). Catalysed by thioredoxin reductase (NADPH): trxB.
